One subsystem of Path2Models BMID000000141795, a genome-scale metabolic model of Thermococcus gammatolerans (strain DSM 15229 / JCM 11827 / EJ3): 8 reactions and 20 genes.
The model assigns no subsystems; reactions are grouped by the KEGG pathway of their KEGG reaction, so a group may be only a fragment of its pathway. Arrows are two-way because the pipeline did not curate directions.

1. L-Glutamate:ammonia ligase (ADP-forming), EC 6.3.1.2
   H(+) + L-glutamine zwitterion + ADP + phosphate <=> NH4(+) + ATP + L-glutamate  (intracellular)
   Genes: glnA [TGAM_0338] or MetaCyc_GHFT_343_MONOMER

2. L-Glutamate:NADP+ oxidoreductase (transaminating), EC 1.4.1.13
   H(+) + 2-oxoglutarate + L-glutamine zwitterion + NADPH <=> NADP(+) + 2 L-glutamate  (intracellular)
   Genes: TGAM_RS00355 [TGAM_0070] or gltA [TGAM_0401] or gltA [TGAM_0896] or TGAM_RS05185 [TGAM_1019] or TGAM_RS08050 [TGAM_1590] or TGAM_1822 or TGAM_1823 or TGAM_RS09305 [TGAM_1838] or asnB [TGAM_0001] or asnB [TGAM_1938] or TGAM_RS10870 [TGAM_2143] or MetaCyc_GHFT_70_MONOMER or MetaCyc_GHFT_410_MONOMER or MetaCyc_GHFT_846_MONOMER or MetaCyc_GHFT_917_MONOMER or MetaCyc_GHFT_1042_MONOMER

3. L-glutamate:NAD+ oxidoreductase (transaminating), EC 1.4.1.14
   H(+) + NADH(2-) + 2-oxoglutarate + L-glutamine zwitterion <=> NAD(+) + 2 L-glutamate  (intracellular)
   Genes: TGAM_RS00355 [TGAM_0070] or gltA [TGAM_0401] or gltA [TGAM_0896] or TGAM_RS05185 [TGAM_1019] or TGAM_RS08050 [TGAM_1590] or TGAM_1822 or TGAM_1823 or TGAM_RS09305 [TGAM_1838] or asnB [TGAM_0001] or asnB [TGAM_1938] or TGAM_RS10870 [TGAM_2143]

4. L-glutamate:NAD+ oxidoreductase (deaminating), EC 1.4.1.2, 1.4.1.3, 1.4.1.4
   H2O + NAD(+) + L-glutamate <=> H(+) + NADH(2-) + NH4(+) + 2-oxoglutarate  (intracellular)
   Genes: TGAM_1822 or TGAM_1823 or TGAM_RS00355 [TGAM_0070] or gltA [TGAM_0401] or gltA [TGAM_0896] or TGAM_RS05185 [TGAM_1019] or TGAM_RS08050 [TGAM_1590] or TGAM_RS09305 [TGAM_1838]

5. L-Glutamate:NADP+ oxidoreductase (deaminating), EC 1.4.1.13, 1.4.1.2, 1.4.1.3, 1.4.1.4
   H2O + NADP(+) + L-glutamate <=> H(+) + NH4(+) + 2-oxoglutarate + NADPH  (intracellular)
   Genes: TGAM_1822 or TGAM_1823 or TGAM_RS00355 [TGAM_0070] or gltA [TGAM_0401] or gltA [TGAM_0896] or TGAM_RS05185 [TGAM_1019] or TGAM_RS08050 [TGAM_1590] or TGAM_RS09305 [TGAM_1838] or MetaCyc_GHFT_70_MONOMER or MetaCyc_GHFT_410_MONOMER or MetaCyc_GHFT_846_MONOMER or MetaCyc_GHFT_917_MONOMER or MetaCyc_GHFT_1042_MONOMER or MetaCyc_GHFT_1858_MONOMER or MetaCyc_GHFT_1859_MONOMER

6. Carbon-dioxide:ammonia ligase (ADP-forming,carbamate-phosphorylating), EC 6.3.4.16
   3 H(+) + carbamoyl phosphate(2-) + 2 ADP + phosphate <=> CO(2) + NH4(+) + H2O + 2 ATP  (intracellular)
   Genes: arcC [TGAM_0120]

7. carbonate hydro-lyase (carbon-dioxide-forming), EC 1.6.5.4, 4.2.1.1
   H(+) + bicarbonate <=> CO(2) + H2O  (intracellular)
   Genes: MetaCyc_GHFT_738_MONOMER

8. ATP:carbamate phosphotransferase, EC 2.7.2.2, 6.3.4.16
   ATP + carbamate <=> carbamoyl phosphate(2-) + ADP  (intracellular)
   Genes: arcC [TGAM_0120]

Genes: TGAM_RS00355, gltA, TGAM_RS05185, TGAM_RS08050, TGAM_1822, TGAM_1823, TGAM_RS09305, asnB, TGAM_RS10870, MetaCyc_GHFT_70_MONOMER, MetaCyc_GHFT_410_MONOMER, MetaCyc_GHFT_846_MONOMER, MetaCyc_GHFT_917_MONOMER, MetaCyc_GHFT_1042_MONOMER, MetaCyc_GHFT_1858_MONOMER, MetaCyc_GHFT_1859_MONOMER, glnA, MetaCyc_GHFT_343_MONOMER, arcC, MetaCyc_GHFT_738_MONOMER

Subsystem: Nitrogen metabolism